Transport, extracellular in Enterococcus faecalis Com 6 (part 2 of 2)
Subsystem of AGORA2 Enterococcus faecalis Com 6, a genome-scale metabolic model of Enterococcus faecalis Com 6, version 2.01. It holds 170 reactions and 178 genes.

- ATP [cytosol] + Glycylphenylalanine [extracellular space] + H2O [cytosol] -> ADP [cytosol] + Glycylphenylalanine [cytosol] + H+ [cytosol] + phosphate [cytosol]. Glycyl-L-phenylalanine transport via ABC system, encoded by (UE7_RS15885 or UE7_RS06735) or (UE7_RS06725 or UE7_RS15875) or (UE7_RS06730 or UE7_RS15890) or (UE7_RS15870 or UE7_RS06710 or UE7_RS03640 or UE7_RS15585 or UE7_RS07590 or UE7_RS15785 or UE7_RS14435 or UE7_RS09690 or UE7_RS11055 or UE7_RS06255).
- ATP [cytosol] + Glycylproline [extracellular space] + H2O [cytosol] -> ADP [cytosol] + Glycylproline [cytosol] + H+ [cytosol] + phosphate [cytosol]. Glycyl-L-proline transport via ABC system, encoded by (UE7_RS06735 or UE7_RS15885) or (UE7_RS15875 or UE7_RS06725) or (UE7_RS06730 or UE7_RS15890) or (UE7_RS06255 or UE7_RS11055 or UE7_RS14435 or UE7_RS09690 or UE7_RS15785 or UE7_RS07590 or UE7_RS15585 or UE7_RS06710 or UE7_RS03640 or UE7_RS15870).
- ATP [cytosol] + Glycyl-L-tyrosine [extracellular space] + H2O [cytosol] -> ADP [cytosol] + Glycyl-L-tyrosine [cytosol] + H+ [cytosol] + phosphate [cytosol]. Glycyl-L-tyrosine transport via ABC system, encoded by (UE7_RS06735 or UE7_RS15885) or (UE7_RS06725 or UE7_RS15875) or (UE7_RS06730 or UE7_RS15890) or (UE7_RS06255 or UE7_RS09690 or UE7_RS14435 or UE7_RS11055 or UE7_RS06710 or UE7_RS03640 or UE7_RS15585 or UE7_RS07590 or UE7_RS15785 or UE7_RS15870).
- Glycine [extracellular space] + H+ [extracellular space] <-> Glycine [cytosol] + H+ [cytosol]. Glycine Reversible Transport via Proton Symport, encoded by 1158634.3.945_7.peg.
- Guanine [extracellular space] + H+ [extracellular space] -> Guanine [cytosol] + H+ [cytosol]. guanine transport in via proton symport, no gene assigned.
- H2O [extracellular space] <-> H2O [cytosol]. H2O Transport via Diffusion, no gene assigned.
- ATP [cytosol] + H2O [cytosol] + Protoheme [extracellular space] -> ADP [cytosol] + H+ [cytosol] + Protoheme [cytosol] + phosphate [cytosol]. Heme transport via ABC system (EC 3.6.3.41), no gene assigned.
- ATP [cytosol] + H2O [cytosol] + Hg2+ [cytosol] -> ADP [cytosol] + H+ [cytosol] + Hg2+ [extracellular space] + phosphate [cytosol]. Mercury (Hg+2) ABC transporter, encoded by UE7_RS12775 or UE7_RS06560 or UE7_RS12750 or UE7_RS06030 or UE7_RS13970 or UE7_RS09480.
- H+ [extracellular space] + L-histidine [extracellular space] <-> H+ [cytosol] + L-histidine [cytosol]. L-histidine reversible transport via proton symport, no gene assigned.
- 4-Amino-5-hydroxymethyl-2-methylpyrimidine [extracellular space] + ATP [cytosol] + H2O [cytosol] -> 4-Amino-5-hydroxymethyl-2-methylpyrimidine [cytosol] + ADP [cytosol] + H+ [cytosol] + phosphate [cytosol]. Hydroxymethylpyrimidine transport via ABC, encoded by 1158634.3.2261_29.peg or 1158634.3.2262_26.peg.
- Hypoxanthine [extracellular space] <-> Hypoxanthine [cytosol]. Hypoxanthine Transport, encoded by UE7_RS15205 or UE7_RS07395.
- H+ [extracellular space] + L-isoleucine [extracellular space] <-> H+ [cytosol] + L-isoleucine [cytosol]. L-isoleucine reversible transport via proton symport, encoded by UE7_RS04335.
- L-isoleucine [extracellular space] + Sodium [extracellular space] -> L-isoleucine [cytosol] + Sodium [cytosol]. Transport of L-Isoleucine  via Sodium Symport, encoded by 1158634.3.244_27.peg.
- H+ [extracellular space] + Lactulose [extracellular space] <-> H+ [cytosol] + Lactulose [cytosol]. Lactulose transport via proton symport, no gene assigned.
- ATP [cytosol] + H2O [cytosol] + Lactose [extracellular space] -> ADP [cytosol] + H+ [cytosol] + Lactose [cytosol] + phosphate [cytosol]. lactose transport via ABC system (import), no gene assigned.
- H+ [extracellular space] + L-leucine [extracellular space] <-> H+ [cytosol] + L-leucine [cytosol]. L-leucine reversible transport via proton symport, encoded by UE7_RS04335.
- L-leucine [extracellular space] + Sodium [extracellular space] -> L-leucine [cytosol] + Sodium [cytosol]. Transport of L-Leucine via Sodium Symport, encoded by 1158634.3.244_27.peg.
- H+ [extracellular space] + L-lysine [extracellular space] <-> H+ [cytosol] + L-lysine [cytosol]. L-lysine reversible transport via proton symport, encoded by 1158634.3.247_25.peg or 1158634.3.248_27.peg.
- H+ [extracellular space] + L-lactate [extracellular space] <-> H+ [cytosol] + L-lactate [cytosol]. L-Lactate Reversible Transport via Proton Symport, no gene assigned.
- ATP [cytosol] + H2O [cytosol] + Maltohexaose [extracellular space] -> ADP [cytosol] + H+ [cytosol] + Maltohexaose [cytosol] + phosphate [cytosol]. maltohexaose transport via ABC system, encoded by UE7_RS09210 or UE7_RS09205 or UE7_RS09215.
- ATP [cytosol] + H2O [cytosol] + maltotriose [extracellular space] -> ADP [cytosol] + H+ [cytosol] + maltotriose [cytosol] + phosphate [cytosol]. Maltotriose transport via ABC system (EC 3.6.3), encoded by UE7_RS09215 and unknown gene and UE7_RS09205 and UE7_RS09210.
- ATP [cytosol] + H2O [cytosol] + Maltose [extracellular space] -> ADP [cytosol] + H+ [cytosol] + Maltose [cytosol] + phosphate [cytosol]. maltose transport via ABC system (EC 3.6.3.19), encoded by (UE7_RS12490 and UE7_RS12480 and UE7_RS12485) or UE7_RS06865 or (UE7_RS09215 and UE7_RS09205 and UE7_RS09210).
- Maltose [extracellular space] + Phosphoenolpyruvate [cytosol] -> Maltose 6-phosphate [cytosol] + Pyruvate [cytosol]. maltose transport via PEP:Pyr PTS, encoded by unknown gene and (UE7_RS06960 or UE7_RS03485) and UE7_RS05805 and (UE7_RS03485 or UE7_RS06960).
- H+ [extracellular space] + L-malate [extracellular space] <-> H+ [cytosol] + L-malate [cytosol]. L-malate reversible transport via proton symport, no gene assigned.
- ATP [cytosol] + H2O [cytosol] + D-Mannose [extracellular space] -> ADP [cytosol] + H+ [cytosol] + D-Mannose [cytosol] + phosphate [cytosol]. mannose transport via ABC transporter, no gene assigned.
- D-Mannose [extracellular space] + Phosphoenolpyruvate [cytosol] -> D-Mannose 6-phosphate [cytosol] + Pyruvate [cytosol]. D-mannose transport via PEP:Pyr PTS, encoded by (UE7_RS11470 or UE7_RS03460 or UE7_RS16385) or ((UE7_RS16380 or UE7_RS03455 or UE7_RS11475) and (UE7_RS11480 or UE7_RS03445 or UE7_RS03450 or UE7_RS05185 or UE7_RS16840) and UE7_RS05805 and unknown gene and (UE7_RS11485 or UE7_RS03450)).
- ATP [cytosol] + H2O [cytosol] + L-methionyl-L-alanine [extracellular space] -> ADP [cytosol] + H+ [cytosol] + L-methionyl-L-alanine [cytosol] + phosphate [cytosol]. L-methionyl-L-alanine transport via ABC system, encoded by (UE7_RS15885 or UE7_RS06735) or (UE7_RS15875 or UE7_RS06725) or (UE7_RS15890 or UE7_RS06730) or (UE7_RS15870 or UE7_RS03640 or UE7_RS06710 or UE7_RS15585 or UE7_RS15785 or UE7_RS07590 or UE7_RS14435 or UE7_RS09690 or UE7_RS11055 or UE7_RS06255).
- ATP [cytosol] + H2O [cytosol] + D-Methionine [extracellular space] -> ADP [cytosol] + H+ [cytosol] + D-Methionine [cytosol] + phosphate [cytosol]. D-methionine transport via ABC system, encoded by (UE7_RS11815 or UE7_RS13545) and (UE7_RS13540 or UE7_RS16310 or UE7_RS11810) and unknown gene.
- ATP [cytosol] + H2O [cytosol] + L-Methionine Sulfoxide [extracellular space] -> ADP [cytosol] + H+ [cytosol] + L-Methionine Sulfoxide [cytosol] + phosphate [cytosol]. L-methionine S-oxide transport via ABC system, encoded by unknown gene and (UE7_RS13545 or UE7_RS11815) and (UE7_RS11810 or UE7_RS13540 or UE7_RS16310).
- ATP [cytosol] + H2O [cytosol] + L-methionine-R-sulfoxide [extracellular space] -> ADP [cytosol] + H+ [cytosol] + L-methionine-R-sulfoxide [cytosol] + phosphate [cytosol]. L-methionine R-oxide transport via ABC system, encoded by (UE7_RS11815 or UE7_RS13545) and (UE7_RS16310 or UE7_RS13540 or UE7_RS11810) and unknown gene.
- ATP [cytosol] + H2O [cytosol] + L-methionine [extracellular space] -> ADP [cytosol] + H+ [cytosol] + L-methionine [cytosol] + phosphate [cytosol]. L-methionine transport via ABC system, encoded by 1158634.3.1697_25.peg or 1158634.3.1698_24.peg or 1158634.3.1706_28.peg or 1158634.3.1707_27.peg or 1158634.3.1708_26.peg or 1158634.3.2041_25.peg or 1158634.3.2589_25.peg or 1158634.3.2591_23.peg or 1158634.3.942_23.peg.
- Menaquinone 8 [cytosol] <-> Menaquinone 8 [extracellular space]. Menaquinone Secretion/ Uptake (Menaquinone 8), no gene assigned.
- D-Mannitol [extracellular space] + Phosphoenolpyruvate [cytosol] -> D-Mannitol 1-phosphate [cytosol] + Pyruvate [cytosol]. mannitol transport via PEP:Pyr PTS, encoded by (UE7_RS04960 or UE7_RS04940) and (UE7_RS04960 or UE7_RS04940) and (UE7_RS04950 or UE7_RS04965) and UE7_RS05805 and unknown gene.
- ATP [cytosol] + H2O [cytosol] + Mn2+ [extracellular space] -> ADP [cytosol] + H+ [cytosol] + Mn2+ [cytosol] + phosphate [cytosol]. manganese transport via ABC system (EC 3.6.3.35), encoded by UE7_RS11780 and unknown gene and UE7_RS11785 and UE7_RS11790.
- H+ [extracellular space] + Mn2+ [extracellular space] -> H+ [cytosol] + Mn2+ [cytosol]. manganese transport in via proton symport, encoded by UE7_RS11230 or UE7_RS07575.
- Menaquinone 7 [cytosol] -> Menaquinone 7 [extracellular space]. Menaquinone 7 secretion, no gene assigned.
- 5-Methyltetrahydrofolate [cytosol] -> 5-Methyltetrahydrofolate [extracellular space]. Transport of Thf, Extracellular, no gene assigned.
- ATP [cytosol] + H2O [cytosol] + Nicotinate [extracellular space] -> ADP [cytosol] + H+ [cytosol] + Nicotinate [cytosol] + phosphate [cytosol]. Nicotinic acid transport in via ABC transporter, encoded by 1158634.3.734.peg.
- H+ [extracellular space] + Sodium [cytosol] <-> H+ [cytosol] + Sodium [extracellular space]. Sodium Proton Antiporter (H:Na Is 1:1), encoded by (UE7_RS10005 or UE7_RS04680) or ((UE7_RS04680 or UE7_RS10005) and unknown gene).
- Ammonium [extracellular space] <-> Ammonium [cytosol]. Transport of Ammonium ion (EC 3.2.1.18), no gene assigned.
- NMN [extracellular space] -> NMN [cytosol]. NMN permease, encoded by 1158634.3.547_8.peg.
- O2 [extracellular space] -> O2 [cytosol]. O2 transport in via diffusion, no gene assigned.
- ATP [cytosol] + H2O [cytosol] + Lead [cytosol] -> ADP [cytosol] + H+ [cytosol] + Lead [extracellular space] + phosphate [cytosol]. Lead (Pb+2) ABC transporter, encoded by UE7_RS12750 or UE7_RS06030 or UE7_RS13970 or UE7_RS09480 or UE7_RS12775 or UE7_RS06560.
- ATP [cytosol] + H2O [cytosol] + phosphate [extracellular space] -> ADP [cytosol] + H+ [cytosol] + 2 phosphate [cytosol]. phosphate transport via ABC system (EC 3.6.3.27), encoded by (UE7_RS10905 or UE7_RS10635) and (UE7_RS10890 or UE7_RS10885) and UE7_RS10900 and UE7_RS10895.
- H+ [extracellular space] + phosphate [extracellular space] <-> H+ [cytosol] + phosphate [cytosol]. Transport of Orthophosphate (EC 3.2.1.18), encoded by UE7_RS13330.
- ATP [cytosol] + H2O [cytosol] + (R)-Pantothenate [extracellular space] -> ADP [cytosol] + H+ [cytosol] + phosphate [cytosol] + (R)-Pantothenate [cytosol]. Pantothenate transport via ECF transporter, no gene assigned.
- H+ [cytosol] + Diphosphate [cytosol] -> H+ [extracellular space] + Diphosphate [extracellular space]. Diphosphate export via proton symport, encoded by UE7_RS13330.
- ATP [cytosol] + H2O [cytosol] + L-proline [extracellular space] -> ADP [cytosol] + H+ [cytosol] + phosphate [cytosol] + L-proline [cytosol]. L-proline transport via ABC system, encoded by UE7_RS05550 or UE7_RS05555.
- ATP [cytosol] + H2O [cytosol] + Putrescine [extracellular space] -> ADP [cytosol] + H+ [cytosol] + phosphate [cytosol] + Putrescine [cytosol]. Putrescine-ABC transport (EC 3.6.3.31), encoded by unknown genes and (UE7_RS14095 or UE7_RS08560) and (UE7_RS08555 or UE7_RS14085) and unknown gene and (UE7_RS14080 or UE7_RS08565) and (UE7_RS14090 or UE7_RS08550).
- ATP [cytosol] + H2O [cytosol] + Pyridoxamine [extracellular space] -> ADP [cytosol] + H+ [cytosol] + phosphate [cytosol] + Pyridoxamine [cytosol]. Pyridoxamine transport via ECF transporter, no gene assigned.
- ATP [cytosol] + H2O [cytosol] + Pyridoxine [extracellular space] -> ADP [cytosol] + H+ [cytosol] + phosphate [cytosol] + Pyridoxine [cytosol]. Pyridoxine transport via ECF transporter, no gene assigned.
- ATP [cytosol] + H2O [cytosol] + Pyridoxal [extracellular space] -> ADP [cytosol] + H+ [cytosol] + phosphate [cytosol] + Pyridoxal [cytosol]. Pyridoxal transport via ECF transporter, no gene assigned.
- ATP [cytosol] + H2O [cytosol] + Ubiquinone-8 [extracellular space] -> ADP [cytosol] + H+ [cytosol] + phosphate [cytosol] + Ubiquinone-8 [cytosol]. Ubiquinone-8 uptake via ABC transporter, no gene assigned.
- R406 [cytosol] -> R406 [extracellular space]. beta-glucuronidase reaction product export R406, no gene assigned.
- H+ [extracellular space] + R788 (Fostamatinib) [extracellular space] -> H+ [cytosol] + R788 (Fostamatinib) [cytosol]. R788 (Fostamatinib) transport in via proton symport, no gene assigned.
- H+ [extracellular space] + Riboflavin [extracellular space] -> H+ [cytosol] + Riboflavin [cytosol]. riboflavin transport in via proton symport, encoded by UE7_RS09845.
- Riboflavin [extracellular space] <-> Riboflavin [cytosol]. Postulated Transport Reaction, encoded by 1158634.3.1206.peg.
- ATP [cytosol] + H2O [cytosol] + Riboflavin [extracellular space] -> ADP [cytosol] + H+ [cytosol] + phosphate [cytosol] + Riboflavin [cytosol]. Riboflavin Transport (ATP Dependent), encoded by 1158634.3.1308.peg.
- Phosphoenolpyruvate [cytosol] + Salicin [extracellular space] -> Pyruvate [cytosol] + Salicin 6-phosphate [cytosol]. salicin transport via PEP:Pyr PTS, encoded by (UE7_RS04555 or UE7_RS10180 or UE7_RS13850) and (UE7_RS13850 or UE7_RS10180 or UE7_RS04555) and UE7_RS05805 and unknown gene and (UE7_RS04555 or UE7_RS13850 or UE7_RS10180).
- Phosphoenolpyruvate [cytosol] + D-glucitol [extracellular space] -> Pyruvate [cytosol] + D-Sorbitol 6-phosphate [cytosol]. D sorbitol transport via PEPPyr PTS, encoded by UE7_RS03230 and UE7_RS05805 and UE7_RS03225 and unknown gene and UE7_RS03220.
- H+ [extracellular space] + L-serine [extracellular space] <-> H+ [cytosol] + L-serine [cytosol]. L-serine reversible transport via proton symport, no gene assigned.
- H+ [extracellular space] + sulfate [extracellular space] <-> H+ [cytosol] + sulfate [cytosol]. sulfate transport in via proton symport, encoded by UE7_RS06780 or UE7_RS15435.
- ATP [cytosol] + H2O [cytosol] + Spermidine [extracellular space] -> ADP [cytosol] + H+ [cytosol] + phosphate [cytosol] + Spermidine [cytosol]. spermidine transport via ABC system (EC 3.6.3.31), encoded by (UE7_RS14090 or UE7_RS08550) and (UE7_RS08565 or UE7_RS14080) and unknown gene and (UE7_RS14085 or UE7_RS08555) and unknown genes and (UE7_RS14095 or UE7_RS08560).
- H+ [extracellular space] + Succinate [extracellular space] <-> H+ [cytosol] + Succinate [cytosol]. succinate transport via proton symport, no gene assigned.
- Phosphoenolpyruvate [cytosol] + Sucrose [extracellular space] -> Pyruvate [cytosol] + Sucrose 6-phosphate [cytosol]. sucrose transport via PEP:Pyr PTS (EC 2.7.1.69), encoded by unknown gene and UE7_RS05805 and (UE7_RS10150 or UE7_RS13295) and (UE7_RS10150 or UE7_RS13295).
- 5,6,7,8-Tetrahydrofolate [cytosol] -> 5,6,7,8-Tetrahydrofolate [extracellular space]. Tetrahydrofolate secretion, no gene assigned.
- ATP [cytosol] + H2O [cytosol] + Thiamin [extracellular space] -> ADP [cytosol] + H+ [cytosol] + phosphate [cytosol] + Thiamin [cytosol]. thiamine transport via ABC system, encoded by 1158634.3.2457.peg.
- H+ [cytosol] + Thiamin [extracellular space] <-> H+ [extracellular space] + Thiamin [cytosol]. Thiamine Transport in via Proton Antiport, encoded by UE7_RS16615.
- H+ [extracellular space] + L-threonine [extracellular space] <-> H+ [cytosol] + L-threonine [cytosol]. L-threonine reversible transport via proton symport, no gene assigned.
- H+ [extracellular space] + Trimethylamine N-oxide [extracellular space] <-> H+ [cytosol] + Trimethylamine N-oxide [cytosol]. Trimethylamine N-oxide transport via proton symport, reversible, no gene assigned.
- H+ [extracellular space] + trimethylamine [extracellular space] <-> H+ [cytosol] + trimethylamine [cytosol]. Trimethylamine transport via proton symport, reversible, no gene assigned.
- Phosphoenolpyruvate [cytosol] + Trehalose [extracellular space] -> Pyruvate [cytosol] + alpha,alpha-Trehalose 6-phosphate [cytosol]. trehalose transport via PEP:Pyr PTS (EC 2.7.1.69), encoded by (UE7_RS11385 or UE7_RS12440) and UE7_RS05805 and unknown gene and (UE7_RS12440 or UE7_RS11385).
- H+ [extracellular space] + L-tryptophan [extracellular space] <-> H+ [cytosol] + L-tryptophan [cytosol]. L-tryptophan reversible transport via proton symport, no gene assigned.
- H+ [extracellular space] + Tyramine [extracellular space] <-> H+ [cytosol] + Tyramine [cytosol]. Tyramine transport in via proton symport reversible, no gene assigned.
- H+ [extracellular space] + L-tyrosine [extracellular space] <-> H+ [cytosol] + L-tyrosine [cytosol]. L-tyrosine reversible transport via proton symport, encoded by 1158634.3.425.peg.
- H+ [extracellular space] + uracil [extracellular space] -> H+ [cytosol] + uracil [cytosol]. uracil transport in via proton symport, encoded by UE7_RS16615 or UE7_RS10710.
- H+ [extracellular space] + L-valine [extracellular space] <-> H+ [cytosol] + L-valine [cytosol]. L-valine reversible transport via proton symport, encoded by UE7_RS04335.
- Sodium [extracellular space] + L-valine [extracellular space] -> Sodium [cytosol] + L-valine [cytosol]. L-Valine Transport in via Sodium Symport, encoded by 1158634.3.244_27.peg.
- H+ [extracellular space] + Xanthine [extracellular space] -> H+ [cytosol] + Xanthine [cytosol]. xanthine transport in via proton symport, encoded by 1158634.3.1924.peg.
- ATP [cytosol] + H2O [cytosol] + Zinc [extracellular space] -> ADP [cytosol] + H+ [cytosol] + phosphate [cytosol] + Zinc [cytosol]. zinc transport via ABC system (EC 3.6.3.5), encoded by UE7_RS03610 and UE7_RS03620 and UE7_RS03615.
- L-glutamate [extracellular space] + Sodium [extracellular space] -> L-glutamate [cytosol] + Sodium [cytosol]. Major Facilitator (Mfs) Tcdb:2.A.18.6.3, encoded by UE7_RS04850.
- Chloride [extracellular space] <-> Chloride [cytosol]. Major Facilitator(MFS) TCDB:2.A.1.14.6, encoded by UE7_RS15450.
- ATP [cytosol] + Cu2+ [extracellular space] + H2O [cytosol] -> ADP [cytosol] + Cu2+ [cytosol] + H+ [cytosol] + phosphate [cytosol]. Copper transport via ABC system (EC 3.6.3.4), encoded by UE7_RS12775 or UE7_RS06560 or UE7_RS04690 or UE7_RS06030 or UE7_RS12750 or UE7_RS09480 or UE7_RS13970.
- ATP [cytosol] + Cu2+ [cytosol] + H2O [cytosol] -> ADP [cytosol] + Cu2+ [extracellular space] + H+ [cytosol] + phosphate [cytosol]. Copper export via ATPase (EC 3.6.3, 3.6.3.4), encoded by UE7_RS13970 or UE7_RS09480 or UE7_RS12750 or UE7_RS04690 or UE7_RS06030 or UE7_RS06560 or UE7_RS12775.
- potassium [extracellular space] <-> potassium [cytosol]. potassium transport via uniport reversible (facilitated diffusion), no gene assigned.
- H+ [extracellular space] + potassium [cytosol] -> H+ [cytosol] + potassium [extracellular space]. potassium proton antiporter irreversible, encoded by UE7_RS04675 or UE7_RS15085.
- ATP [cytosol] + H2O [cytosol] + magnesium [extracellular space] -> ADP [cytosol] + H+ [cytosol] + magnesium [cytosol] + phosphate [cytosol]. magnesium transport via ABC system (EC 3.6.3.2), no gene assigned.
- magnesium [cytosol] <-> magnesium [extracellular space]. magnesium transport in/out via permease (no H+), encoded by UE7_RS07125.
- ATP [cytosol] + H2O [cytosol] + D-ribose [cytosol] -> ADP [cytosol] + H+ [cytosol] + phosphate [cytosol] + D-ribose [extracellular space]. D-ribose transport out via ABC system, encoded by unknown gene and UE7_RS15230 and unknown genes.
- ATP [cytosol] + H2O [cytosol] + D-ribose [extracellular space] -> ADP [cytosol] + H+ [cytosol] + phosphate [cytosol] + D-ribose [cytosol]. D-ribose transport via ABC system (EC 3.6.3.17), encoded by unknown genes and UE7_RS15230 and unknown gene) or UE7_RS15225.